2702.514 (emmamglass/bacterialvaginosis_interactions): Pyrimidine metabolism
Organism: Gardnerella vaginalis
34 reactions and 35 genes.
The model file names no subsystems; reactions are grouped by the subsystem or pathway that their identifiers have in BiGG, VMH, KEGG or MetaCyc, so a group may be only a fragment of its pathway.
Gene identifiers with a prefix, such as gvh:HMPREF9231_0811, appear to be sequence matches in KEGG and can belong to other species.

1. OPRT (rxn38243_c), EC 2.4.2.10
   Orotidylic acid + PPi + H+ ⇌ Orotate + PRPP  (cytosol)
   Genes: gvh:HMPREF9231_0811 or bpsp:AH67_07940

2. UMP diphosphorylase (rxn29942_c), EC 2.4.2.9
   Uracil + PRPP → PPi + H+ + UMP  (cytosol)
   Genes: gvg:HMPREF0421_20089

3. Rxnqt-4150 (rxn31059_c), EC 3.1.3.5
   UMP + H2O → Uridine + Phosphate  (cytosol)
   Genes: bih:BIP78_1623

4. Uridine:Phosphate Alpha-D-Ribosyltransferase (rxn01366_c), EC 2.4.2.2, 2.4.2.3
   Phosphate + Uridine ⇌ Uracil + Ribose 1-phosphate  (cytosol)
   Genes: psyt:DSAG12_03462

5. deoxyuridine:orthophosphate 2-deoxy-D-ribosyltransferase (rxn01799_c), EC 2.4.2.1, 2.4.2.23, 2.4.2.3
   Phosphate + Deoxyuridine ⇌ Uracil + deoxyribose-1-phosphate  (cytosol)
   Genes: psyt:DSAG12_03462

6. dTTP:uridine 5'-phosphotransferase (rxn01516_c), EC 2.7.1.48
   Uridine + TTP ⇌ H+ + UMP + dTDP  (cytosol)

7. Ump Kinase (rxn32095_c), EC 2.7.4.14, 2.7.4.22, 2.7.4.4
   ATP + H+ + UMP ⇌ ADP + UDP  (cytosol)
   Genes: ske:Sked_19860 or gvg:HMPREF0421_20809

8. Thymidylate Kinase (rxn33672_c), EC 2.7.4.12, 2.7.4.13, 2.7.4.9
   ATP + H+ + dTMP ⇌ dTDP + ADP  (cytosol)
   Genes: gvg:HMPREF0421_20269

9. (S)-dihydroorotate:quinone oxidoreductase (rxn31423_c), EC 1.3.5.2
   Chinone + S-Dihydroorotate ⇌ Quinol + Orotate  (cytosol)
   Genes: gvh:HMPREF9231_1161

10. (S)-Dihydroorotate:Nad+ Oxidoreductase (rxn01361_c), EC 1.3.1.14, 1.3.3.2
   NAD + S-Dihydroorotate ⇌ NADH + H+ + Orotate  (cytosol)
   Genes: gvg:HMPREF0421_20752

11. CARBPSYN-RXN (rxn38060_c), EC 6.3.5.5
   H2CO3 + H2O + 2 ATP + L-Glutamine → Carbamoylphosphate + 2 ADP + Phosphate + L-Glutamate + 2 H+  (cytosol)
   Genes: haxi:HAALTHF_04080n or gvg:HMPREF0421_20758 or gvg:HMPREF0421_20757

12. ASPCARBTRANS-RXN (rxn35448_c), EC 2.1.3.2
   L-Aspartate + Carbamoylphosphate → Phosphate + H+ + N-Carbamoyl-L-aspartate  (cytosol)
   Genes: gvg:HMPREF0421_20748

13. Dihydroorotase (rxn35449_c), EC 3.5.2.3
   N-Carbamoyl-L-aspartate + H+ ⇌ S-Dihydroorotate + H2O  (cytosol)
   Genes: gvg:HMPREF0421_20749

14. 5'-Nucleotidase (Dcmp) (rxn29952_c), EC 3.1.3.-, 3.1.3.5
   dCMP + H2O → Deoxycytidine + Phosphate  (cytosol)
   Genes: bih:BIP78_1623

15. Cytidine-5'-Monophosphate Phosphohydrolase (rxn32982_c), EC 3.1.3.5, 3.1.3.91
   CMP + H2O → Cytidine + Phosphate  (cytosol)
   Genes: bih:BIP78_1623

16. Cytidylate Kinase (rxn27766_c), EC 2.7.4.14, 2.7.4.25
   ATP + CMP + H+ ⇌ CDP + ADP  (cytosol)
   Genes: ske:Sked_19860

17. 2'-Deoxycytidine diphosphate:oxidized-thioredoxin 2'-oxidoreductase (rxn30430_c), EC 1.17.4.1
   CDP + trdrd ⇌ H2O + dCDP + trdox  (cytosol)
   Genes: gvg:HMPREF0421_21333 or gvg:HMPREF0421_21332 or mev:Metev_0772

18. Cytidylate Kinase (rxn28376_c), EC 2.7.4.14, 2.7.4.25
   ATP + H+ + dCMP ⇌ dCDP + ADP  (cytosol)
   Genes: ske:Sked_19860

19. Thioredoxin Reductase (Nadph) (rxn32758_c), EC 1.6.4.5, 1.8.1.9
   trdox + NADPH + H+ ⇌ trdrd + NADP  (cytosol)
   Genes: gvg:HMPREF0421_20118 or cmr:Cycma_1744 or tsm:ASU32_13775 or tvo:TVG1183005

20. 2'-Deoxyuridine 5'-diphosphate:oxidized-thioredoxin (rxn30431_c), EC 1.17.4.1
   UDP + trdrd ⇌ dUDP + H2O + trdox  (cytosol)
   Genes: gvg:HMPREF0421_21333 or gvg:HMPREF0421_21332 or mev:Metev_0772

21. ATP:dUMP phosphotransferase (rxn30447_c), EC 2.7.4.4, 2.7.4.9
   ATP + H+ + dUMP ⇌ ADP + dUDP  (cytosol)
   Genes: gvg:HMPREF0421_20269

22. Atp:Dudp Phosphotransferase (rxn01678_c), EC 2.7.4.6
   ATP + dUDP ⇌ ADP + dUTP  (cytosol)

23. Dutp Pyrophosphatase (rxn32257_c), EC 3.6.1.19, 3.6.1.23
   dUTP + H2O → dUMP + PPi + 2 H+  (cytosol)
   Genes: htq:FRZ44_51300 or hadh:FRZ61_49710 or gvh:HMPREF9231_1158 or gvg:HMPREF0421_20624 or cst:CLOST_0588

24. 5'-Nucleotidase (Dump) (rxn29956_c), EC 3.1.3.5
   H2O + dUMP → Deoxyuridine + Phosphate  (cytosol)
   Genes: bih:BIP78_1623

25. 5,10-Methylenetetrahydrofolate:dUMP C-methyltransferase (rxn32556_c), EC 2.1.1.45
   5-10-Methylenetetrahydrofolate + dUMP → dTMP + Dihydrofolate  (cytosol)
   Genes: gvg:HMPREF0421_20547

26. 5'-nucleotidase (dTMP) (rxn29955_c), EC 3.1.3.35, 3.1.3.5
   dTMP + H2O → Thymidine + Phosphate  (cytosol)
   Genes: bih:BIP78_1623

27. Dctp Deaminase (rxn32567_c), EC 3.5.4.13
   dCTP + H2O + H+ ⇌ NH3 + dUTP  (cytosol)
   Genes: gvh:HMPREF9231_0072

28. ODCase (rxn38244_c), EC 4.1.1.23
   H+ + Orotidylic acid → CO2 + UMP  (cytosol)
   Genes: gvg:HMPREF0421_20750 or gvh:HMPREF9231_0805

29. Cytidine-5'-Monophosphate Phosphoribohydrolase (rxn15049_c), EC 3.2.2.10
   H2O + CMP ⇌ Cytosine + alpha-D-Ribose 5-phosphate  (cytosol)
   Genes: prag:EKN56_03970

30. P1,P4-Bis(5'-Uridyl)-Tetraphosphate Uridylohydrolase (rxn00714_c), EC 3.6.1.17
   UppppU + H2O → UTP + H+ + UMP  (cytosol)
   Genes: pas:Pars_2202

31. CTP synthase (rxn33242_c), EC 6.3.4.2
   H2O + ATP + L-Glutamine + UTP → ADP + Phosphate + L-Glutamate + CTP + 2 H+  (cytosol)
   Genes: gvg:HMPREF0421_21084

32. CTP aminohydrolase (rxn00407_c), EC 3.5.4.13
   H2O + CTP + H+ ⇌ NH3 + UTP  (cytosol)
   Genes: gvh:HMPREF9231_0072

33. Utp:Ammonia Ligase (Adp-Forming) (rxn32058_c), EC 6.3.4.2
   ATP + NH3 + UTP → ADP + Phosphate + CTP + 2 H+  (cytosol)
   Genes: gvg:HMPREF0421_21084

34. ATP:pseudouridine 5'-phosphotransferase (rxn02375_c), EC 2.7.1.83
   Pseudouridine + ATP ⇌ Pseudouridine 5'-phosphate + ADP + H+  (cytosol)
   Genes: gvg:HMPREF0421_21148

Genes: htq:FRZ44_51300, hadh:FRZ61_49710, gvh:HMPREF9231_1158, gvg:HMPREF0421_20624, cst:CLOST_0588, gvh:HMPREF9231_0811, bpsp:AH67_07940, gvg:HMPREF0421_20749, haxi:HAALTHF_04080n, gvg:HMPREF0421_20758, gvg:HMPREF0421_20757, bih:BIP78_1623, gvg:HMPREF0421_20118, cmr:Cycma_1744, tsm:ASU32_13775, tvo:TVG1183005, psyt:DSAG12_03462, ske:Sked_19860, gvg:HMPREF0421_20809, gvg:HMPREF0421_21333, gvg:HMPREF0421_21332, mev:Metev_0772, gvg:HMPREF0421_20748, gvg:HMPREF0421_20750, gvh:HMPREF9231_0805, prag:EKN56_03970, gvh:HMPREF9231_1161, gvg:HMPREF0421_20547, pas:Pars_2202, gvg:HMPREF0421_20089, gvg:HMPREF0421_20752, gvg:HMPREF0421_20269, gvg:HMPREF0421_21084, gvh:HMPREF9231_0072, gvg:HMPREF0421_21148